model (SysBioChalmers/EnzymeConstrained_humanModels): Sulfur metabolism
Organism: Homo sapiens
5 reactions and 5 genes.

reaction | equation | compartment | EC | gene rule | PMID
HMR_3861 | 3-sulfinoalanine + AKG + H+ -> 3-sulfinylpyruvic acid + glutamate | cytosol | 2.6.1.1 | GOT1 | -
HMR_3915: Histamine N-Methyltransferase | SAM + THF -> 5-methyl-THF + SAH | cytosol | 2.1.1.8 | HNMT | -
HMR_4084 | H2O + PAP -> AMP + Pi | cytosol | 3.1.3.7 | BPNT2 or BPNT1 | 10224133
HMR_4187 | H2O + PAPS -> adenylyl sulfate + Pi | cytosol | 3.1.3.7 | BPNT2 or BPNT1 | 10224133
HMR_4701: S-Adenosyl-L-Methionine:Sarcosine N-Methyltransferase | dimethylglycine + H+ + SAH -> SAM + sarcosine | cytosol | 1.5.8.4 | DMGDH | -

Genes: GOT1, HNMT, BPNT2, BPNT1, DMGDH